(lab-lplawcfs1)-(Lactobacillus_plantarum_WCFS1_includingChargeChemForm).seqplus (SystemsBioinformatics/metadraft): Alanine and Aspartate Metabolism
Organism: Lactiplantibacillus plantarum WCFS1
7 reactions and 11 genes.
The model file names no subsystems; reactions are grouped by the subsystem or pathway that their identifiers have in BiGG, VMH, KEGG or MetaCyc, so a group may be only a fragment of its pathway.

1. alanine racemase (ALAR), EC 5.1.1.1
   L Alanine <-> D Alanine  (cytosol)
   Genes: lp_0523

2. L alanine transaminase (ALATA_L), EC 2.6.1.2
   2 Oxoglutarate + L Alanine <-> L Glutamate + Pyruvate  (cytosol)
   Genes: PROTEIN_ASSOCIATION: SUBSYSTEM: S_Amino_Acid_MetabolismPROTEIN_CLASS: 2.6.1.2

3. aspartase racemase (ASPR), EC 5.1.1.13
   D Aspartate <-> L Aspartate  (cytosol)
   Genes: lp_1523

4. asparagine synthetase (ASNS2), EC 6.3.1.1, 6.3.5.4
   L Aspartate + Ammonium + ATP -> L Asparagine + Diphosphate + H + AMP  (cytosol)
   Genes: lp_0957

5. L asparaginase (ASNN), EC 3.5.1.1, 3.5.1.38, 3.5.5.4
   L Asparagine + H2O -> L Aspartate + Ammonium  (cytosol)
   Genes: lp_2738

6. asparagine synthase glutamine hydrolysing (ASNS1), EC 6.3.5.4
   L Glutamine + L Aspartate + H2O + ATP -> L Asparagine + L Glutamate + Diphosphate + H + AMP  (cytosol)
   Genes: lp_3085 or lp_0980

7. L aspartase (ASPT), EC 4.3.1.1
   L Aspartate -> Fumarate + Ammonium  (cytosol)
   Genes: lp_2830

Genes: lp_2738, lp_0523, lp_0957, lp_3085, lp_0980, PROTEIN_ASSOCIATION:, SUBSYSTEM:, S_Amino_Acid_MetabolismPROTEIN_CLASS:, 2.6.1.2, lp_1523, lp_2830